Fatty acid biosynthesis in Thermobifida fusca YX
Subsystem of KBase model GCF_000012405.1, a genome-scale metabolic model of Thermobifida fusca YX. It holds 29 reactions and 16 genes.
The model file names no subsystems; reactions are grouped by the subsystem or pathway that their identifiers have in BiGG, VMH, KEGG or MetaCyc, so a group may be only a fragment of its pathway.

1. biotin-carboxyl-carrier-protein:carbon-dioxide ligase (ADP-forming) (rxn06672_c0), EC 6.3.4.14
   ATP + H2CO3 + Holo-[carboxylase] <=> ADP + Phosphate + H+ + Carboxybiotin-carboxyl-carrier protein  (cytosol)
   Genes: TFU_RS12710 and TFU_RS06140

2. Dodecanoyl-[acyl-carrier protein]:malonyl-CoA C-acyltransferase(decarboxylating, oxoacyl- and enoyl-reducing) (rxn05324_c0), EC 1.3.1.9, 2.3.1.86
   NADH + 2 H+ + (2E)-Dodecenoyl-[acp] => NAD + Dodecanoyl-ACP  (cytosol)
   Genes: fabI [TFU_RS09070]

3. dodecanoyl-[acyl-carrier-protein]:malonyl-[acyl-carrier-protein] C-acyltransferase (decarboxylating) (rxn05345_c0), EC 2.3.1.179, 2.3.1.180, 2.3.1.41
   Dodecanoyl-ACP + Malonyl-acyl-carrierprotein- => CO2 + 3-oxotetradecanoyl-acp + ACP  (cytosol)
   Genes: TFU_RS09715 and TFU_RS09725

4. (3R)-3-Hydroxytetradecanoyl-[acyl-carrier-protein]:NADP+ oxidoreductase (rxn05342_c0), EC 1.1.1.100, 2.3.1.85, 2.3.1.86
   NADP + HMA <=> NADPH + 3-oxotetradecanoyl-acp  (cytosol)
   Genes: TFU_RS06120 and TFU_RS04430 and TFU_RS11435 and TFU_RS08285

5. [Acyl-carrier-protein] acetyltransferase (rxn05458_c0)
   CoA + H+ + hexadecanoyl-acp <=> Palmitoyl-CoA + ACP  (cytosol)
   Genes: TFU_RS09710

6. Malonyl-CoA:[acyl-carrier-protein] S-malonyltransferase (rxn05465_c0), EC 2.3.1.39, 2.3.1.85, 2.3.1.86
   H+ + Malonyl-CoA + ACP <=> CoA + Malonyl-acyl-carrierprotein-  (cytosol)
   Genes: TFU_RS09710

7. butyryl-[acyl-carrier protein]:malonyl-[acyl-carrier-protein] C-acyltransferase (decarboxylating) (rxn05346_c0), EC 2.3.1.179, 2.3.1.180, 2.3.1.41
   Butyryl-ACP + Malonyl-acyl-carrierprotein- => CO2 + 3-Oxohexanoyl-[acp] + ACP  (cytosol)
   Genes: TFU_RS09715 and TFU_RS09725

8. (3R)-3-Hydroxyhexanoyl-[acyl-carrier-protein]:NADP+ oxidoreductase (rxn05337_c0), EC 1.1.1.100, 2.3.1.85, 2.3.1.86
   NADP + D-3-Hydroxyhexanoyl-[acp] <=> NADPH + 3-Oxohexanoyl-[acp]  (cytosol)
   Genes: TFU_RS06120 and TFU_RS08285 and TFU_RS04430 and TFU_RS11435

9. acetyl-CoA:[acyl-carrier-protein] S-acetyltransferase (rxn05349_c0), EC 2.3.1.179, 2.3.1.180, 2.3.1.38
   Acetyl-CoA + ACP <=> CoA + Acetyl-ACP  (cytosol)
   Genes: TFU_RS09715 and TFU_RS09725

10. Acyl-[acyl-carrier-protein]:malonyl-[acyl-carrier-protein] C-acyltransferase (decarboxylating) (rxn05347_c0), EC 2.3.1.179, 2.3.1.180, 2.3.1.41
   Malonyl-acyl-carrierprotein- + Acetyl-ACP => CO2 + Acetoacetyl-ACP + ACP  (cytosol)
   Genes: TFU_RS09715 and TFU_RS09725

11. (3R)-3-Hydroxybutanoyl-[acyl-carrier protein]:NADP+ oxidoreductase (rxn05339_c0), EC 1.1.1.100, 2.3.1.85, 2.3.1.86
   NADP + (R)-3-Hydroxybutanoyl-[acyl-carrier protein] <=> NADPH + Acetoacetyl-ACP  (cytosol)
   Genes: TFU_RS06120 and TFU_RS08285 and TFU_RS04430 and TFU_RS11435

12. fatty-acyl-ACP synthase (n-C14:0ACP), mitochondrial (rxn09436_c0)
   H2O + 2 NADP + CO2 + Myristoyl-ACP + ACP => 2 NADPH + 2 H+ + Dodecanoyl-ACP + Malonyl-acyl-carrierprotein-  (cytosol)

13. hexanoyl-[acyl-carrier protein]:malonyl-[acyl-carrier-protein] C-acyltransferase (decarboxylating) (rxn05350_c0), EC 2.3.1.179, 2.3.1.180, 2.3.1.41
   H+ + Hexanoyl-ACP + Malonyl-acyl-carrierprotein- => CO2 + 3-oxooctanoyl-acp + ACP  (cytosol)
   Genes: TFU_RS09715 and TFU_RS09725

14. (3R)-3-Hydroxyoctanoyl-[acyl-carrier-protein]:NADP+ oxidoreductase (rxn05341_c0), EC 1.1.1.100, 2.3.1.85, 2.3.1.86
   NADP + (R)-3-Hydroxyoctanoyl-[acyl-carrier protein] <=> NADPH + H+ + 3-oxooctanoyl-acp  (cytosol)
   Genes: TFU_RS06120 and TFU_RS04430 and TFU_RS11435 and TFU_RS08285

15. Decanoyl-[acyl-carrier protein]:malonyl-[acyl-carrier-protein] C-acyltransferase (decarboxylating) (rxn05348_c0), EC 2.3.1.179, 2.3.1.180, 2.3.1.41
   Decanoyl-ACP + Malonyl-acyl-carrierprotein- => CO2 + 3-oxododecanoyl-acp + ACP  (cytosol)
   Genes: TFU_RS09715 and TFU_RS09725

16. (3R)-3-Hydroxydodecanoyl-[acyl-carrier-protein]:NADP+ oxidoreductase (rxn05340_c0), EC 1.1.1.100, 2.3.1.85, 2.3.1.86
   NADP + D-3-Hydroxydodecanoyl-[acp] <=> NADPH + 3-oxododecanoyl-acp  (cytosol)
   Genes: TFU_RS06120 and TFU_RS08285 and TFU_RS04430 and TFU_RS11435

17. Tetradecanoyl-[acyl-carrier protein]:malonyl-[acyl-carrier-protein] C-acyltransferase (decarboxylating) (rxn05344_c0), EC 2.3.1.179, 2.3.1.180, 2.3.1.41
   Myristoyl-ACP + Malonyl-acyl-carrierprotein- => CO2 + 3-oxohexadecanoyl-acp + ACP  (cytosol)
   Genes: TFU_RS09715 and TFU_RS09725

18. (3R)-3-Hydroxypalmitoyl-[acyl-carrier-protein]:NADP+ oxidoreductase (rxn05336_c0), EC 1.1.1.100, 2.3.1.85, 2.3.1.86
   NADP + R-3-hydroxypalmitoyl-acyl-carrierprotein- <=> NADPH + 3-oxohexadecanoyl-acp  (cytosol)
   Genes: TFU_RS06120 and TFU_RS04430 and TFU_RS11435 and TFU_RS08285

19. Octanoyl-[acyl-carrier protein]:malonyl-[acyl-carrier-protein] C-acyltransferase (decarboxylating) (rxn05343_c0), EC 2.3.1.179, 2.3.1.180, 2.3.1.41
   Octanoyl-ACP + Malonyl-acyl-carrierprotein- => CO2 + 3-oxodecanoyl-acp + ACP  (cytosol)
   Genes: TFU_RS09715 and TFU_RS09725

20. (3R)-3-Hydroxydecanoyl-[acyl-carrier-protein]:NADP+ oxidoreductase (rxn05338_c0), EC 1.1.1.100, 2.3.1.85, 2.3.1.86
   NADP + (R)-3-Hydroxydecanoyl-[acyl-carrier protein] <=> NADPH + H+ + 3-oxodecanoyl-acp  (cytosol)
   Genes: TFU_RS06120 and TFU_RS04430 and TFU_RS11435 and TFU_RS08285

21. Decanoyl-[acyl-carrier protein]:malonyl-CoA C-acyltransferase(decarboxylating, oxoacyl- and enoyl-reducing) (rxn05327_c0), EC 1.3.1.9, 2.3.1.86
   NADH + 2 H+ + (2E)-Decenoyl-[acp] => NAD + Decanoyl-ACP  (cytosol)
   Genes: fabI [TFU_RS09070]

22. Butyryl-[acyl-carrier protein]:malonyl-CoA C-acyltransferase(decarboxylating, oxoacyl- and enoyl-reducing) (rxn05322_c0), EC 1.3.1.9, 2.3.1.86
   NADH + 2 H+ + But-2-enoyl-[acyl-carrier protein] => NAD + Butyryl-ACP  (cytosol)
   Genes: fabI [TFU_RS09070]

23. rxn07579 (rxn07579_c0), EC 1.3.1.-, 1.3.1.9
   NADH + H+ + (2E)-Octadecenoyl-[acp] <=> NAD + Stearoyl-[acyl-carrier protein]  (cytosol)
   Genes: fabI [TFU_RS09070]

24. fatty-acid--CoA ligase (hexadecenoate), peroxisomal (rxn09450_c0)
   ATP + CoA + hexadecenoate => PPi + AMP + Hexadecenoyl-CoA  (cytosol)
   Genes: TFU_RS10660 and TFU_RS11135 and TFU_RS05150 and TFU_RS09835 and TFU_RS08535 and TFU_RS06480

25. Octanoyl-[acyl-carrier protein]:malonyl-CoA C-acyltransferase(decarboxylating, oxoacyl- and enoyl-reducing) (rxn05325_c0), EC 1.3.1.9, 2.3.1.86
   NADH + H+ + (2E)-Octenoyl-[acp] => NAD + Octanoyl-ACP  (cytosol)
   Genes: fabI [TFU_RS09070]

26. Palmitate:CoA ligase (AMP-forming) (rxn00947_c0), EC 6.2.1.3
   ATP + CoA + Palmitate => PPi + AMP + H+ + Palmitoyl-CoA  (cytosol)
   Genes: TFU_RS10660 and TFU_RS05150 and TFU_RS11135 and TFU_RS09835 and TFU_RS08535 and TFU_RS06480

27. Hexadecanoyl-[acyl-carrier protein]:malonyl-CoA C-acyltransferase(decarboxylating, oxoacyl- and enoyl-reducing) (rxn05328_c0), EC 1.3.1.9, 2.3.1.86
   NADH + H+ + (2E)-Hexadecenoyl-[acp] => NAD + hexadecanoyl-acp  (cytosol)
   Genes: fabI [TFU_RS09070]

28. Tetradecanoyl-[acyl-carrier protein]:malonyl-CoA C-acyltransferase(decarboxylating, oxoacyl- and enoyl-reducing) (rxn05323_c0), EC 1.3.1.9, 2.3.1.86
   NADH + 2 H+ + (2E)-Tetradecenoyl-[acp] => NAD + Myristoyl-ACP  (cytosol)
   Genes: fabI [TFU_RS09070]

29. Hexanoyl-[acyl-carrier protein]:malonyl-CoA C-acyltransferase(decarboxylating, oxoacyl- and enoyl-reducing) (rxn05326_c0), EC 1.3.1.9, 2.3.1.86
   NADH + H+ + (2E)-Hexenoyl-[acp] => NAD + Hexanoyl-ACP  (cytosol)
   Genes: fabI [TFU_RS09070]